Folate metabolism in Acinetobacter baumannii ABNIH26
Subsystem of AGORA2 Acinetobacter baumannii ABNIH26, a genome-scale metabolic model of Acinetobacter baumannii ABNIH26, version 2.01. It holds 24 reactions and 20 genes.

reaction | equation | compartment | EC | gene rule | PMID
4-amino-4-deoxychorismate synthase | chorismate + L-glutamine -> 4-amino-4-deoxychorismate + L-glutamate | cytosol | 2.6.1.85 | 1224166.3.2249_22.peg or 1224166.3.2810_21.peg | -
4-aminobenzoate synthase | 4-amino-4-deoxychorismate -> 4-Aminobenzoate + H+ + Pyruvate | cytosol | 4.1.3.38 | 1224166.3.2632.peg | -
dihydropteroate synthase | 2-Amino-4-hydroxy-6-hydroxymethyl-7,8-dihydropteridine + 4-Aminobenzoate -> Dihydropteroate + H2O | cytosol | 2.5.1.15 | ABNIH26_RS32415 | -
dihydrofolate synthase | ATP + Dihydropteroate + L-glutamate -> ADP + 7,8-Dihydrofolate + H+ + phosphate | cytosol | 6.3.2.12 | 1224166.3.2327_11_19.peg | -
dihydrofolate reductase | 7,8-Dihydrofolate + NADP+ <-> Folate + NADPH | cytosol | 1.5.1.3 | ABNIH26_RS23445 | -
Dihydrofolate Reductase | 7,8-Dihydrofolate + H+ + NADPH <-> NADP+ + 5,6,7,8-Tetrahydrofolate | cytosol | 1.5.1.3 | 1224166.3.710_12.peg | -
TetrahydrofolateL-glutamate gamma-ligase (ADP-forming) | ATP + L-glutamate + 5,6,7,8-Tetrahydrofolate -> ADP + H+ + phosphate + Tetrahydrofolyl-[Glu](2) | cytosol | 6.3.2.17 | 1224166.3.2327_11_19.peg | -
dihydropteroate synthase | 2-Amino-4-hydroxy-6-hydroxymethyl-7,8-dihydropteridine diphosphate + 4-Aminobenzoate -> Dihydropteroate + Diphosphate | cytosol | 2.5.1.15 | 1224166.3.2514.peg | -
Folylpolyglutamate Synthetase (10Fthf) | 10-Formyltetrahydrofolate + ATP + 4 L-glutamate -> 10-formyltetrahydrofolate-[Glu](5) + ADP + 3 H2O + H+ + phosphate | cytosol | 6.3.2.17 | ABNIH26_RS31480 and ABNIH26_RS31480 | -
alkaline phosphatase (Dihydroneopterin) | 7,8-dihydroneopterin 3-triphosphate(4-) + 3 H2O -> Dihydroneopterin + 2 H+ + 3 phosphate | cytosol | 3.1.3.1 | ABNIH26_RS23480 | -
dihydroneopterin aldolase | Dihydroneopterin -> 2-Amino-4-hydroxy-6-hydroxymethyl-7,8-dihydropteridine + glycolaldehyde | cytosol | 4.1.2.25 | 1224166.3.3082_7.peg | -
2-amino-4-hydroxy-6-hydroxymethyldihydropteridine diphosphokinase | 2-Amino-4-hydroxy-6-hydroxymethyl-7,8-dihydropteridine + ATP -> 2-Amino-4-hydroxy-6-hydroxymethyl-7,8-dihydropteridine diphosphate + AMP + H+ | cytosol | 2.7.6.3 | 1224166.3.3083.peg or 1224166.3.833.peg | -
Meso-diaminopimelate D-dehydrogenase | meso-2,6-Diaminoheptanedioate + H2O + NADP+ <-> H+ + L-2-Amino-6-oxopimelate + NADPH + Ammonium | cytosol | 1.4.1.16 | 1224166.3.2561.peg | -
Dihydroneopterin triphosphate pyrophosphatase | 7,8-dihydroneopterin 3-triphosphate(4-) + H2O -> Dihydroneopterin monophosphate + H+ + Diphosphate | cytosol | 3.6.1.- | - | -
Dihydroneopterin monophosphate dephosphorylase | Dihydroneopterin monophosphate + H2O -> Dihydroneopterin + phosphate | cytosol | 3.6.1.- | - | -
5-Formethyltetrahydrofolate Cyclo-Ligase | 5-formyltetrahydrofolate(2-) + ATP -> ADP + 5,10-Methenyltetrahydrofolate + phosphate | cytosol | 6.3.3.2 | ABNIH26_RS29300 | -
Methenyltetrahydrofolate Cyclohydrolase | H2O + 5,10-Methenyltetrahydrofolate <-> 10-Formyltetrahydrofolate + H+ | cytosol | 3.5.4.9 | ABNIH26_RS32450 and ABNIH26_RS32450 | -
formyltetrahydrofolate deformylase | 10-Formyltetrahydrofolate + H2O -> Formate + H+ + 5,6,7,8-Tetrahydrofolate | cytosol | 3.5.1.10 | ABNIH26_RS23415 | -
Methylenetetrahydrofolate Dehydrogenase (NADP) | 5,10-Methylenetetrahydrofolate + NADP+ <-> 5,10-Methenyltetrahydrofolate + NADPH | cytosol | 1.5.1.5 | ABNIH26_RS32450 and ABNIH26_RS32450 | -
methylenetetrahydrofolate reductase NADPH2 | 5-Methyltetrahydrofolate + NADP+ <-> 2 H+ + 5,10-Methylenetetrahydrofolate + NADPH | cytosol | 1.5.1.20 | ABNIH26_RS25235 or ABNIH26_RS34265 | -
GTP 7, 8-8, 9-Dihydrolase | GTP + H2O -> Formamidopyrimidine nucleoside triphosphate | cytosol | 3.5.4.16 | ABNIH26_RS33830 | -
Formamidopyrimidine Nucleoside Triphosphate 7, 8-8, 9-Dihydrolase | Formamidopyrimidine nucleoside triphosphate + H2O -> 2,5-Diaminopyrimidine nucleoside triphosphate + Formate + H+ | cytosol | 3.5.4.16 | ABNIH26_RS33830 | -
GTP 7, 8-8, 9-Dihydrolase | 2,5-Diaminopyrimidine nucleoside triphosphate -> 2,5-Diamino-6-(5-triphosphoryl-3,4-trihydroxy-2-oxopentyl)- amino-4-oxopyrimidine | cytosol | 3.5.4.16 | ABNIH26_RS33830 | -
2-Amino-4-Hydroxy-6- (Erythro-1, 2, 3-Trihydroxypropyl) Dihydropteridine Triphosphate 7, 8-8, 9-Dihydrolase | 7,8-dihydroneopterin 3-triphosphate(4-) + H2O -> 2,5-Diamino-6-(5-triphosphoryl-3,4-trihydroxy-2-oxopentyl)- amino-4-oxopyrimidine | cytosol | 3.5.4.16 | ABNIH26_RS33830 | -